bin_148 (David-Lee86/min-com-choc): Reactions with no subsystem (part 3 of 4)
Organism: an organism or community that the file does not name
721 reactions and 525 genes.

reaction | equation | compartment | EC | gene rule | PMID
PENICILLIN-AMIDASE-RXN: alpha-acylamino-beta-lactam acylhydrolase | a penicillin + H2O => 6-aminopenicillanate + a carboxylate | cytosol | - | bin_148_contig12_38404_40458_- | -
RXN-12541 | 2 dioxygen + 2 Fe2+ => 2 superoxide + 2 Fe3+ | cytosol | - | - | -
RXN-17099 | penicillin G + H2O => 6-aminopenicillanate + phenylacetate | cytosol | - | bin_148_contig12_38404_40458_- | -
RXN-22388 | dihydrogen phosphate <=> phosphate + H+ | cytosol | - | - | -
RXN-11811 | ammonia + H+ <=> ammonium | cytosol | - | - | -
RXN-20459 | S-adenosyl-L-methionine <=> (R)-S-adenosyl-L-methionine | cytosol | - | - | -
RXN-17518 | coproporphyrin III + Fe2+ => Fe-coproporphyrin III + 2 H+ | cytosol | - | bin_148_contig4_234423_235460_+ | -
RXN-8315 | H+ + sulfite <=> hydrogensulfite | cytosol | - | - | -
RXN-14056 | (R)-methylmalonate-semialdehyde <=> (S)-methylmalonate-semialdehyde | cytosol | - | - | -
RXN-20894 | ampicillin + H2O => (4S)-2-[(S)-[(2R)-2-amino-2-phenylacetamido](carboxylato)methyl]-5,5-dimethyl-1,3-thiazolidine-4-carboxylate + H+ | cytosol | - | (bin_148_contig8_43501_44361_+) or (bin_148_contig12_34037_34975_-) | -
RXN-14396: rxn02265 | preuroporphyrinogen => uroporphyrinogen-I + H2O | cytosol | - | - | -
RXN-10642: Uroporphyrinogen I carboxy-lyase | uroporphyrinogen-I + 4 H+ => coproporphyrinogen I + 4 CO2 | cytosol | - | bin_148_contig4_26168_27121_- | -
GLUCOSE-6-PHOSPHATE-1-EPIMERASE-RXN: alpha-D-Glucose 6-phosphate ketol-isomerase | α-D-glucose 6-phosphate <=> β-D-glucose 6-phosphate | cytosol | - | - | -
3.2.2.10-RXN: Pyr5N | a pyrimidine ribonucleotide + H2O => D-ribose 5-phosphate + a pyrimidine base | cytosol | - | bin_148_contig4_22341_22925_- | -
BETA-LACTAMASE-RXN: ampicillinase | a β-lactam + H2O => a substituted β-amino acid + H+ | cytosol | - | (bin_148_contig8_43501_44361_+) or (bin_148_contig12_34037_34975_-) | -
RXN-15651 | 2-oxoglutaramate => 2-hydroxy-5-oxoproline | cytosol | - | - | -
RXN-14065: Cytidine-5'-monophosphate phosphoribo(deoxyribo)hydrolase | CMP + H2O => cytosine + D-ribofuranose 5-phosphate | cytosol | - | bin_148_contig4_22341_22925_- | -
RXN-16765 | NADPH => 1,2-dihydro-β-NADP | cytosol | - | - | -
RXN-12539 | 4-(methylsulfanyl)-2-oxobutanoate + hydroxyl radical => ethene + methanethiol + 2 CO2 | cytosol | - | - | -
RXN-12754 | NADH + H2O => (R)-NADHX | cytosol | - | - | -
RXN-22287 | hydrosulfide <=> S2- + H+ | cytosol | - | - | -
RXN0-1483: Fe(II):oxygen oxidoreductase | 4 Fe2+ + 4 H+ + dioxygen => 4 Fe3+ + 2 H2O | cytosol | - | bin_148_contig12_31957_32523_+ | -
RXN-20457 | NADPH + H2O => (S)-NADPHX | cytosol | - | - | -
RXN-21230 | a 6,7-dihydropteridine => a 7,8-dihydropteridine | cytosol | - | - | -
RXN-19022 | γ-L-glutamyl 5-phosphate => 5-oxo-L-proline + phosphate + H+ | cytosol | - | - | -
RXN-7919 | S-(2-hydroxyacyl)glutathione + H2O => glutathione + a 2-hydroxy carboxylate + H+ | cytosol | - | (bin_148_contig6_310378_310653_+) or (bin_148_contig6_309881_310231_+) | -
RXN-12753 | NADH + H2O => (S)-NADHX | cytosol | - | - | -
RXN-18392 | 2-dehydro-3-deoxy-D-octonate <=> 3-deoxy-α-D-manno-2-octulosonate | cytosol | - | - | -
RXN-20456 | NADPH + H2O => (R)-NADPHX | cytosol | - | - | -
RXNQT-4142 | β-L-galactose 1-phosphate + H2O => L-galactopyranose + phosphate | cytosol | - | (bin_148_contig5_87076_87246_-) or (bin_148_contig5_87266_87868_-) | -
PEPTIDYLPROLYL-ISOMERASE-RXN: Peptidylproline cis-trans-isomerase | a [protein]-L-proline (ω = 180) <=> a [protein]-L-proline (ω = 0) | cytosol | - | (bin_148_contig5_54093_54479_+) or (bin_148_contig5_53804_54082_+) or (bin_148_contig6_79435_80679_+) or (bin_148_contig17_83658_84614_+) or (bin_148_contig5_53443_53853_+) or (bin_148_contig5_54697_55296_+) | -
RXN-22623 | benzyl alcohol + NADP+ <=> benzaldehyde + NADPH + H+ | cytosol | - | (bin_148_contig5_86110_86283_-) or (bin_148_contig5_85716_86147_-) or (bin_148_contig5_86418_86687_-) | -
BENZOYLFORMATE-DECARBOXYLASE-RXN: benzoylformate carboxy-lyase | phenylglyoxylate + H+ <=> CO2 + benzaldehyde | cytosol | - | bin_148_contig2_53707_55404_- | -
3.1.22.4-RXN: Hje endonuclease | DNA combined with exogenous DNA to form a recombinational junction + H2O => resolution of recombinational junction formation of two intact strands | cytosol | - | bin_148_contig17_79400_79906_- | -
KETOGLUTREDUCT-RXN | (R)-2-hydroxyglutarate + NAD+ <=> 2-oxoglutarate + NADH + H+ | cytosol | - | (bin_148_contig5_86110_86283_-) or (bin_148_contig5_85716_86147_-) or (bin_148_contig5_86418_86687_-) | -
RXN-16701: (S)-alpha-hydroxyglutarate dehydrogenase | (S)-2-hydroxyglutarate + NAD+ <=> 2-oxoglutarate + NADH + H+ | cytosol | - | (bin_148_contig5_86110_86283_-) or (bin_148_contig5_85716_86147_-) or (bin_148_contig5_86418_86687_-) | -
RXN-18738 | an N3-methylcytosine in DNA + 2-oxoglutarate + dioxygen => a cytosine in DNA + CO2 + formaldehyde + succinate + H+ | cytosol | - | bin_148_contig10_8037_8717_- | -
RXN-22577: single-stranded DNA(cytosine) aminohydrolase | a cytosine in DNA + H2O => a uracil in DNA + ammonia | cytosol | - | - | -
RXN0-2584: UDG (ambiguous) | a uracil in DNA + H2O => a DNA containing an apurinic/apyrimidinic site + uracil | cytosol | - | (bin_148_contig18_106011_106880_-) or (bin_148_contig2_23506_24363_+) | -
4.2.99.18-RXN: AP endonuclease class I | a DNA containing an apurinic/apyrimidinic site => a DNA with 3'-terminal unsaturated sugar + a 5'-phospho-[DNA] + H+ | cytosol | - | (bin_148_contig5_41326_42165_+) or (bin_148_contig4_235768_236589_-) | -
DNA-LIGASE-NAD+-RXN: DNA joinase | a [DNA]-3'-hydroxyl + a 5'-phospho-[DNA] + NAD+ => a deoxyribonucleic acid + AMP + β-nicotinamide D-ribonucleotide + H+ | cytosol | - | (bin_148_contig15_147709_149013_-) or (bin_148_contig15_148917_149795_-) | -
DNA-DIRECTED-DNA-POLYMERASE-RXN | a 2'-deoxyribonucleoside 5'-triphosphate + a deoxyribonucleic acid => diphosphate + a deoxyribonucleic acid | cytosol | - | (bin_148_contig4_95478_96833_+) or (bin_148_contig4_97408_97677_+) or (bin_148_contig14_179583_180590_-) or (bin_148_contig15_85426_88845_+) or (bin_148_contig5_134303_134665_-) or (bin_148_contig6_241822_242634_-) or (bin_148_contig5_134701_135249_-) or (bin_148_contig5_45451_45606_+) or (bin_148_contig14_180595_182400_-) or (bin_148_contig4_225620_226633_-) or (bin_148_contig3_31288_32385_+) or (bin_148_contig5_44483_45370_+) | -
RXN-20927 | a 2'-deoxyribonucleoside 5'-triphosphate + a deoxyribonucleic acid => a deoxyribonucleic acid + 2 phosphate | cytosol | - | (bin_148_contig4_95478_96833_+) or (bin_148_contig4_97408_97677_+) or (bin_148_contig14_179583_180590_-) or (bin_148_contig15_85426_88845_+) or (bin_148_contig5_134303_134665_-) or (bin_148_contig6_241822_242634_-) or (bin_148_contig5_134701_135249_-) or (bin_148_contig5_45451_45606_+) or (bin_148_contig14_180595_182400_-) or (bin_148_contig4_225620_226633_-) or (bin_148_contig3_31288_32385_+) or (bin_148_contig5_44483_45370_+) | -
RXN-17918 | a [DNA ligase]-N6-(5'-adenylyl)-L-lysine + a 5'-phospho-[DNA] + 2 H+ => an adenosine-5'-diphospho-5'-[DNA] + a [DNA ligase]-L-lysine | cytosol | - | - | -
RXN-17919 | an adenosine-5'-diphospho-5'-[DNA] + a [DNA]-3'-hydroxyl => a deoxyribonucleic acid + AMP + H+ | cytosol | - | - | -
RXN-17920 | NAD+ + a [DNA ligase]-L-lysine => a [DNA ligase]-N6-(5'-adenylyl)-L-lysine + β-nicotinamide D-ribonucleotide + 2 H+ | cytosol | - | - | -
RXN0-986 | an N1-ethyladenine in DNA + 2-oxoglutarate + dioxygen => an adenine in DNA + acetaldehyde + succinate + CO2 | cytosol | - | bin_148_contig10_8037_8717_- | -
2.1.1.72-RXN: modification methylase | S-adenosyl-L-methionine + an adenine in DNA => S-adenosyl-L-homocysteine + an N6-methyladenine in DNA + H+ | cytosol | - | (bin_148_contig6_277922_278071_-) or (bin_148_contig6_278119_278694_-) or (bin_148_contig6_118832_119743_-) or (bin_148_contig6_118611_118835_-) | -
RXN-18737 | an N1-methyladenine in DNA + 2-oxoglutarate + dioxygen => an adenine in DNA + CO2 + formaldehyde + succinate | cytosol | - | bin_148_contig10_8037_8717_- | -
RXN-12353: DNA oxidative demethylase | a methylated nucleobase within DNA + dioxygen + 2-oxoglutarate => a nucleobase within DNA + CO2 + formaldehyde + succinate | cytosol | - | bin_148_contig10_8037_8717_- | -
RXN0-984 | N1-methyladenine + dioxygen + 2-oxoglutarate => adenine + CO2 + formaldehyde + succinate | cytosol | - | bin_148_contig10_8037_8717_- | -
RXN-18739 | 1-methyl-dAMP + 2-oxoglutarate + dioxygen => dAMP + formaldehyde + succinate + CO2 | cytosol | - | bin_148_contig10_8037_8717_- | -
RXN0-7280 | 1-methyl-dATP + 2-oxoglutarate + dioxygen => dATP + formaldehyde + succinate + CO2 | cytosol | - | bin_148_contig10_8037_8717_- | -
RXN-8642: Oxalosuccinate:NADP+ oxidoreductase (decarboxylating) | oxalosuccinate + H+ <=> 2-oxoglutarate + CO2 | cytosol | - | - | -
GLUTAMATE-SYNTHASE-NADH-RXN: L-glutamate:NAD+ oxidoreductase (transaminating) | L-glutamine + 2-oxoglutarate + NADH + H+ => 2 L-glutamate + NAD+ | cytosol | - | (bin_148_contig15_35115_37745_+) or (bin_148_contig15_33661_35109_+) or (bin_148_contig15_37751_39754_+) | -
3.4.21.107-RXN: 3.4.21.92-RXN | H2O + a protein => 2 a peptide + 2 H+ | cytosol | - | (bin_148_contig6_377430_377582_+) or (bin_148_contig17_18350_18997_-) or (bin_148_contig17_18925_19524_-) or (bin_148_contig12_149159_150736_-) or (bin_148_contig17_19566_19994_-) or (bin_148_contig6_376481_377188_+) | -
QOR-RXN: NADPH2:quinone reductase | NADPH + 2 a quinone + H+ => NADP+ + 2 a semiquinone | cytosol | - | (bin_148_contig12_147351_147596_-) or (bin_148_contig8_215864_216406_+) or (bin_148_contig12_146609_147265_-) or (bin_148_contig8_216403_216642_+) or (bin_148_contig8_215569_215742_+) | -
RXN-19915: ATP:sedoheptulose 7-phosphate | ATP + D-sedoheptulose => ADP + D-sedoheptulose 1-phosphate + H+ | cytosol | - | bin_148_contig4_202886_203884_- | -
RXN-19544 | S-(6-hydroxy-4-methylhexan-4-yl)-L-cysteine + H2O => 3-methyl-3-sulfanylhexan-1-ol + pyruvate + ammonium | cytosol | - | (bin_148_contig5_83108_83290_+) or (bin_148_contig5_83317_83727_+) or (bin_148_contig5_83922_84176_+) | -
RXN-19545 | S-(6-hydroxy-4-methylhexan-4-yl)-L-cysteine => 2-aminoprop-2-enoate + 3-methyl-3-sulfanylhexan-1-ol | cytosol | - | - | -
RXN-8899: 2-Aminoacrylate aminohydrolase | 2-aminoprop-2-enoate + H2O => pyruvate + ammonium | cytosol | - | - | -
RXN-15582 | an L-cysteine-S-conjugate <=> a thiol + 2-aminoprop-2-enoate | cytosol | - | - | -
RXN-15124 | 2-aminoprop-2-enoate => 2-iminopropanoate | cytosol | - | - | -
RXN-15127 | 2-iminopropanoate + H2O => pyruvate + ammonium | cytosol | - | - | -
ABC-27-RXN: Orthophosphate-ABC transport | ATP [cytosol] + phosphate [extracellular] + H2O [cytosol] => ADP [cytosol] + 2 phosphate [cytosol] + H+ [cytosol] | several | - | (bin_148_contig12_138292_138639_-) or (bin_148_contig12_138636_139094_-) | -
RXN-22326 | arsenate [extracellular] + ATP [cytosol] + H2O [cytosol] => arsenate [cytosol] + ADP [cytosol] + phosphate [cytosol] + H+ [cytosol] | several | - | (bin_148_contig12_138636_139094_-) or (bin_148_contig12_138292_138639_-) | -
RXN0-4261 | ATP + H2O + a supercoiled duplex DNA => ADP + phosphate + 2 a single stranded DNA | cytosol | - | (bin_148_contig6_405427_408432_+) or (bin_148_contig17_62186_62566_-) or (bin_148_contig17_78796_79002_-) or (bin_148_contig5_178747_179241_+) or (bin_148_contig17_77722_78216_-) or (bin_148_contig17_62604_62966_-) or (bin_148_contig5_178269_178736_+) or (bin_148_contig5_18670_19278_+) or (bin_148_contig17_61125_61304_-) or (bin_148_contig6_7143_8795_+) or (bin_148_contig18_230838_232352_-) or (bin_148_contig17_59125_59850_-) or (bin_148_contig17_56285_59197_-) or (bin_148_contig17_60178_61083_-) or (bin_148_contig5_179220_179426_+) or (bin_148_contig7_6697_8436_-) or (bin_148_contig17_79029_79403_-) or (bin_148_contig17_78230_78799_-) or (bin_148_contig5_17476_18654_+) or (bin_148_contig17_61347_62114_-) or (bin_148_contig5_179447_180454_+) or (bin_148_contig6_8909_9214_+) or (bin_148_contig17_59847_60329_-) | -
3.1.11.6-RXN: E. coli exonuclease VII | a single stranded DNA + H2O => a ribonucleoside 5'-monophosphate + a single-stranded oligodeoxyribonucleotide | cytosol | - | (bin_148_contig4_51114_51752_+) or (bin_148_contig4_51788_52570_+) | -
RXN-11135: ATP phosphohydrolase (protein-secreting) | ATP + H2O + a supercoiled duplex DNA => ADP + phosphate + H+ + 2 a single stranded DNA | cytosol | - | (bin_148_contig6_405427_408432_+) or (bin_148_contig17_62186_62566_-) or (bin_148_contig17_78796_79002_-) or (bin_148_contig5_178747_179241_+) or (bin_148_contig17_77722_78216_-) or (bin_148_contig17_62604_62966_-) or (bin_148_contig5_178269_178736_+) or (bin_148_contig5_18670_19278_+) or (bin_148_contig17_61125_61304_-) or (bin_148_contig6_7143_8795_+) or (bin_148_contig18_230838_232352_-) or (bin_148_contig17_59125_59850_-) or (bin_148_contig17_56285_59197_-) or (bin_148_contig17_60178_61083_-) or (bin_148_contig5_179220_179426_+) or (bin_148_contig7_6697_8436_-) or (bin_148_contig17_79029_79403_-) or (bin_148_contig17_78230_78799_-) or (bin_148_contig5_17476_18654_+) or (bin_148_contig17_61347_62114_-) or (bin_148_contig5_179447_180454_+) or (bin_148_contig6_8909_9214_+) or (bin_148_contig17_59847_60329_-) | -
RXN-19547 | felinine + H2O => 3-methyl-3-sulfanylbutan-1-ol + pyruvate + ammonium | cytosol | - | (bin_148_contig5_83108_83290_+) or (bin_148_contig5_83317_83727_+) or (bin_148_contig5_83922_84176_+) | -
RXN-11109: ATP phosphohydrolase (protein-secreting) | wound RNA + ATP + H2O => an unwound RNA + ADP + phosphate + H+ | cytosol | - | (bin_148_contig6_374373_374729_+) or (bin_148_contig8_982_1302_-) or (bin_148_contig15_117475_118782_-) or (bin_148_contig4_165697_165975_-) or (bin_148_contig4_185282_187642_+) or (bin_148_contig4_167377_167775_-) or (bin_148_contig6_373993_374127_+) or (bin_148_contig6_375025_375288_+) or (bin_148_contig6_375273_375824_+) or (bin_148_contig4_167679_168125_-) or (bin_148_contig8_426_941_-) or (bin_148_contig12_121996_123762_+) or (bin_148_contig6_374762_375001_+) or (bin_148_contig4_166091_167347_-) or (bin_148_contig6_375910_376350_+) or (bin_148_contig6_374129_374365_+) | -
RXN-19546 | felinine => 3-methyl-3-sulfanylbutan-1-ol + 2-aminoprop-2-enoate | cytosol | - | - | -
RXN-19583 | S-fenclorimyl-L-cysteine + H2O => 6-chloro-2-phenyl-4-sulfanylpyrimidine + pyruvate + ammonium | cytosol | - | (bin_148_contig5_83108_83290_+) or (bin_148_contig5_83317_83727_+) or (bin_148_contig5_83922_84176_+) | -
RXN-19584 | S-fenclorimyl-L-cysteine => 2-aminoprop-2-enoate + 6-chloro-2-phenyl-4-sulfanylpyrimidine | cytosol | - | - | -
FLAVONADPREDUCT-RXN: Adrenodoxin reductase | a reduced flavodoxin + NADP+ <=> an oxidized flavodoxin + NADPH + H+ | cytosol | - | bin_148_contig4_183928_184842_- | -
RXN-19554 | S-(5-hydroxypentan-3-yl)-L-cysteine + H2O => 3-sulfanylpentan-1-ol + pyruvate + ammonium | cytosol | - | (bin_148_contig5_83108_83290_+) or (bin_148_contig5_83317_83727_+) or (bin_148_contig5_83922_84176_+) | -
RXN-19553 | S-(5-hydroxypentan-3-yl)-L-cysteine => 2-aminoprop-2-enoate + 3-sulfanylpentan-1-ol | cytosol | - | - | -
S-ALKYLCYSTEINE-LYASE-RXN: S-alkyl-L-cysteinase | an S-alkyl-L-cysteine + H2O => an alkyl-thiol + pyruvate + ammonium | cytosol | - | (bin_148_contig5_83108_83290_+) or (bin_148_contig5_83317_83727_+) or (bin_148_contig5_83922_84176_+) | -
RXN-15577 | an S-alkyl-L-cysteine => an alkyl-thiol + 2-aminoprop-2-enoate | cytosol | - | - | -
RXN-19772 | NADP+ [extracellular] + H+ [extracellular] + 2 e- [cytosol] => NADPH [extracellular] | several | - | - | -
RXN-19560 | S-benzyl-L-cysteine + H2O => benzyl thiol + pyruvate + ammonium | cytosol | - | (bin_148_contig5_83108_83290_+) or (bin_148_contig5_83317_83727_+) or (bin_148_contig5_83922_84176_+) | -
RXN-19559 | S-benzyl-L-cysteine => 2-aminoprop-2-enoate + benzyl thiol | cytosol | - | - | -
RXN-19550 | S-(1-hydroxyhexan-3-yl)-L-cysteine + H2O => 3-sulfanylhexan-1-ol + pyruvate + ammonium | cytosol | - | (bin_148_contig5_83108_83290_+) or (bin_148_contig5_83317_83727_+) or (bin_148_contig5_83922_84176_+) | -
RXN-19548 | S-(1-hydroxyhexan-3-yl)-L-cysteine => 2-aminoprop-2-enoate + 3-sulfanylhexan-1-ol | cytosol | - | - | -
2.4.1.83-RXN: GDP-Man:DolP mannosyltransferase | GDP-α-D-mannose + a dolichyl phosphate => a dolichyl β-D-mannosyl phosphate + GDP | cytosol | - | (bin_148_contig18_99354_99509_-) or (bin_148_contig18_99082_99327_-) or (bin_148_contig18_99506_100111_-) or (bin_148_contig12_112897_113301_-) | -
RXN-19556 | S-(4-hydroxy-2-methylpentan-2-yl)-L-cysteine + H2O => 4-methyl-4-sulfanylpentan-2-ol + pyruvate + ammonium | cytosol | - | (bin_148_contig5_83108_83290_+) or (bin_148_contig5_83317_83727_+) or (bin_148_contig5_83922_84176_+) | -
RXN-19555 | S-(4-hydroxy-2-methylpentan-2-yl)-L-cysteine => 2-aminoprop-2-enoate + 4-methyl-4-sulfanylpentan-2-ol | cytosol | - | - | -
RXN-16602 | ω-saturated C55 dolichol phosphate + GDP-α-D-mannose <=> β-D-mannosyl-(C55 ω-saturated dolichyl phosphate) + GDP | cytosol | - | (bin_148_contig18_99354_99509_-) or (bin_148_contig18_99082_99327_-) or (bin_148_contig18_99506_100111_-) or (bin_148_contig12_112897_113301_-) | -
RXN-6763: L-cysteine-S-conjugate thiol-lyase (deaminating) | an L-cysteine-S-conjugate + H2O => a thiol + pyruvate + ammonium | cytosol | - | (bin_148_contig5_83108_83290_+) or (bin_148_contig5_83317_83727_+) or (bin_148_contig5_83922_84176_+) | -
CYSTATHIONINE-BETA-LYASE-RXN: Beta-cystathionase | L-cystathionine + H2O => L-homocysteine + pyruvate + ammonium | cytosol | - | (bin_148_contig5_83108_83290_+) or (bin_148_contig5_83317_83727_+) or (bin_148_contig5_83922_84176_+) | -
RXN-21538 | methylcob(III)alamin-[methionine synthase] + L-homocysteine => cob(I)alamin-[methionine synthase] + L-methionine + H+ | cytosol | - | - | -
RXN-21539 | a 5-methyltetrahydrofolate + cob(I)alamin-[methionine synthase] + H+ => a tetrahydrofolate + methylcob(III)alamin-[methionine synthase] | cytosol | - | - | -
RXN-15131 | L-cystathionine => 2-aminoprop-2-enoate + L-homocysteine | cytosol | - | - | -
RXN-19562 | S-ethyl-L-cysteine + H2O => ethanethiol + pyruvate + ammonium | cytosol | - | (bin_148_contig5_83108_83290_+) or (bin_148_contig5_83317_83727_+) or (bin_148_contig5_83922_84176_+) | -
RXN-19561 | S-ethyl-L-cysteine => 2-aminoprop-2-enoate + ethanethiol | cytosol | - | - | -
RXN-6380 | UDP-N-acetyl-α-D-glucosamine + trans,octacis-decaprenyl phosphate <=> N-acetyl-α-D-glucosaminyl-diphospho-trans,octacis-decaprenol + UMP | cytosol | - | (bin_148_contig4_171331_171768_-) or (bin_148_contig4_170843_171199_-) | -
RXN-11347 | UDP-N-acetyl-α-D-muramoyl-L-alanyl-γ-D-glutamyl-L-lysyl-D-alanine + di-trans,octa-cis-undecaprenyl phosphate <=> Und-PP-Mur2Ac-L-Ala-γ-D-Glu-L-Lys-D-Ala + UMP | cytosol | - | (bin_148_contig15_165137_165934_-) or (bin_148_contig15_165919_166164_-) | -
RXN-11346 | Und-PP-Mur2Ac-L-Ala-γ-D-Glu-L-Lys-D-Ala + UDP-N-acetyl-α-D-glucosamine <=> H+ + Und-PP-β-D-GlcNAc-(1→4)-Mur2Ac-L-Ala-γ-D-Glu-L-Lys-D-Ala + UDP | cytosol | - | bin_148_contig15_161338_162486_- | -
RXN-8975: MraY transferase | UDP-N-acetyl-α-D-muramoyl-L-alanyl-γ-D-glutamyl-L-lysyl-D-alanyl-D-alanine + di-trans,octa-cis-undecaprenyl phosphate <=> Und-PP-Mur2Ac-L-Ala-γ-D-Glu-L-Lys-D-Ala-D-Ala + UMP | cytosol | - | (bin_148_contig15_165137_165934_-) or (bin_148_contig15_165919_166164_-) | -
RXN-8976: MurG transferase | Und-PP-Mur2Ac-L-Ala-γ-D-Glu-L-Lys-D-Ala-D-Ala + UDP-N-acetyl-α-D-glucosamine <=> H+ + Und-PP-β-D-GlcNAc-(1->4)-MurNAc-L-Ala-γ-D-Glu-L-Lys-D-Ala-D-Ala + UDP | cytosol | - | bin_148_contig15_161338_162486_- | -
GLCNACPTRANS-RXN: UDP-N-acetylglucosamine:undecaprenylphosphate N-acetylglucosamine -1-phosphate transferase | UDP-N-acetyl-α-D-glucosamine + di-trans,octa-cis-undecaprenyl phosphate => α-D-GlcNAc-PP-Und + UMP | cytosol | - | (bin_148_contig4_171331_171768_-) or (bin_148_contig4_170843_171199_-) | -
RXN-12729: Selenocystathionine L-homocysteine-lyase (deaminating) | L-selenocystathionine + H2O => seleno-L-homocysteine + pyruvate + ammonium | cytosol | - | (bin_148_contig5_83108_83290_+) or (bin_148_contig5_83317_83727_+) or (bin_148_contig5_83922_84176_+) | -
RXN-15137 | L-selenocystathionine => 2-aminoprop-2-enoate + seleno-L-homocysteine | cytosol | - | - | -
RXN-19552 | S-(4-hydroxy-3-methylbutan-2-yl)-L-cysteine + H2O => 2-methyl-3-sulfanylbutan-1-ol + pyruvate + ammonium | cytosol | - | (bin_148_contig5_83108_83290_+) or (bin_148_contig5_83317_83727_+) or (bin_148_contig5_83922_84176_+) | -
RXN-19551 | S-(4-hydroxy-3-methylbutan-2-yl)-L-cysteine => 2-aminoprop-2-enoate + 2-methyl-3-sulfanylbutan-1-ol | cytosol | - | - | -
RXN-18707: aldose 1-epimerase | an [L-cysteine desulfurase]-S-sulfanyl-L-cysteine + a [TusA]-L-cysteine => an [L-cysteine desulfurase]-L-cysteine + a [TusA sulfur-carrier protein]-S-sulfanyl-L-cysteine | cytosol | - | - | -
RXN-18212 | L-djenkolate + H2O => S-(sulfanylmethyl)-L-cysteine + pyruvate + ammonium | cytosol | - | (bin_148_contig5_83108_83290_+) or (bin_148_contig5_83317_83727_+) or (bin_148_contig5_83922_84176_+) | -
RXN-19582 | L-djenkolate => S-(sulfanylmethyl)-L-cysteine + 2-aminoprop-2-enoate | cytosol | - | - | -
RXN-19558 | S-(4-oxo-2-methylpentan-2-yl)-L-cysteine + H2O => 4-methyl-4-sulfanylpentan-2-one + pyruvate + ammonium | cytosol | - | (bin_148_contig5_83108_83290_+) or (bin_148_contig5_83317_83727_+) or (bin_148_contig5_83922_84176_+) | -
RXN-19557 | S-(4-oxo-2-methylpentan-2-yl)-L-cysteine => 2-aminoprop-2-enoate + 4-methyl-4-sulfanylpentan-2-one | cytosol | - | - | -
RXN-14452: proton transport via diffusion (extracellular to periplasm) | H+ [cytosol] => H+ [extracellular] | several | - | - | -
RXN-15952 | an [RNA]-3'-ribonucleoside-2',3'-cyclophosphate + H2O => an [RNA]-3'-ribunucleoside-2'-phosphate + H+ | cytosol | - | bin_148_contig4_158379_158930_- | -
RXN-22697 | an [L-cysteine desulfurase]-S-sulfanyl-L-cysteine + a [molybdopterin synthase sulfurtransferase]-L-cysteine => an [L-cysteine desulfurase]-L-cysteine + a [molybdopterin synthase sulfurtransferase]-S-sulfanyl-L-cysteine | cytosol | - | - | -
GKI-RXN: glycerate kinase | D-glycerate + ATP <=> H+ + 2-phospho-D-glycerate + ADP | cytosol | - | (bin_148_contig4_152062_152550_+) or (bin_148_contig4_151550_152065_+) | -
RXN-15510 | a [protein]-Nπ-phospho-L-histidine + 2-phospho-D-glycerate <=> a [protein]-L-histidine + 2,3-diphospho-D-glycerate | cytosol | - | - | -
RXN-15509 | a [protein]-L-histidine + 2,3-diphospho-D-glycerate <=> a [protein]-Nπ-phospho-L-histidine + 2/3-phospho-D-glycerate | cytosol | - | - | -
RXN-15512 | a [protein]-Nπ-phospho-L-histidine + 2/3-phospho-D-glycerate <=> a [protein]-L-histidine + 2,3-diphospho-D-glycerate | cytosol | - | - | -
RXN-15511 | a [protein]-L-histidine + 2,3-diphospho-D-glycerate <=> a [protein]-Nπ-phospho-L-histidine + 3-phospho-D-glycerate | cytosol | - | - | -
2.7.13.3-RXN | a [protein]-L-histidine + ATP => a [protein]-N-phospho-L-histidine + ADP + H+ | cytosol | - | (bin_148_contig18_177699_179963_-) or (bin_148_contig6_49570_50223_-) or (bin_148_contig12_13396_13800_+) or (bin_148_contig18_181444_182448_-) or (bin_148_contig12_12099_12608_+) or (bin_148_contig18_115912_117225_-) or (bin_148_contig6_50198_50530_-) | -
RXN-21565 | an [L-cysteine desulfurase]-S-sulfanyl-L-cysteine + a [bis(guanylyl molybdopterin) cofactor chaperone]-L-cysteine => an [L-cysteine desulfurase]-L-cysteine + a [bis(guanylyl molybdopterin) cofactor chaperone]-S-sulfanyl-L-cysteine | cytosol | - | - | -
RXN-14270: 5-amino-4-imidazolecarboxamide phosphoribosyltransferase | 5-amino-4-imidazolecarboxyamide + 5-phospho-α-D-ribose 1-diphosphate => 5-amino-1-(5-phospho-D-ribosyl)imidazole-4-carboxamide + diphosphate | cytosol | - | bin_148_contig4_146322_146855_+ | -
ABC-3-RXN: L-Lysine-ABC transport | ATP [cytosol] + L-lysine [extracellular] + H2O [cytosol] => ADP [cytosol] + phosphate [cytosol] + L-lysine [cytosol] + H+ [cytosol] | several | - | bin_148_contig10_53144_53872_+ | -
RXN-1961: L-lysine:[tRNAIle2]-cytidine34 ligase (AMP-forming) | a cytidine34 in tRNAIle2 + L-lysine + ATP => a lysidine34 in tRNAIle2 + AMP + diphosphate + 2 H+ | cytosol | - | bin_148_contig17_70473_71372_- | -
LYSINE-23-AMINOMUTASE-RXN: L-Lysine 2,3-aminomutase | L-lysine => L-β-lysine | cytosol | - | (bin_148_contig3_18996_19352_-) or (bin_148_contig3_19528_20097_-) or (bin_148_contig3_19349_19591_-) | -
ABC-14-RXN: L-Histidine-ABC transport | ATP [cytosol] + L-histidine [extracellular] + H2O [cytosol] => ADP [cytosol] + phosphate [cytosol] + L-histidine [cytosol] + H+ [cytosol] | several | - | bin_148_contig10_53144_53872_+ | -
RXN-18693 | a thiocarboxylated [SAMP] C-terminal glycine + a uridine34 in tRNA + ATP + H2O => a [SAMP] C-terminal glycine + a 2-thiouridine34 in tRNA + AMP + diphosphate + 2 H+ | cytosol | - | bin_148_contig17_45535_46446_- | -
3.6.3.21-RXN: L-Glutamate-ABC transport | H2O [cytosol] + a polar amino acid [extracellular] + ATP [cytosol] => phosphate [cytosol] + a polar amino acid [cytosol] + ADP [cytosol] | several | - | bin_148_contig10_53144_53872_+ | -
ABC-37-RXN: L-Ornithine-ABC transport | ATP [cytosol] + L-ornithine [extracellular] + H2O [cytosol] => ADP [cytosol] + phosphate [cytosol] + L-ornithine [cytosol] + H+ [cytosol] | several | - | bin_148_contig10_53144_53872_+ | -
TRANS-RXN0-222: L-Aspartate-ABC transport | ATP [cytosol] + L-aspartate [extracellular] + H2O [cytosol] => ADP [cytosol] + L-aspartate [cytosol] + phosphate [cytosol] + H+ [cytosol] | several | - | bin_148_contig10_53144_53872_+ | -
ASPARTATE-4-DECARBOXYLASE-RXN: L-Aspartate 4-carboxy-lyase | L-aspartate + H+ => L-alanine + CO2 | cytosol | - | (bin_148_contig14_157408_158802_+) or (bin_148_contig14_158678_159163_+) | -
RXN-22734: L-Aspartate:ammonia ligase (AMP-forming) | ATP + L-aspartate + ammonia => diphosphate + AMP + L-asparagine | cytosol | - | - | -
RXN-11578: 16S rRNA (guanine527-N7)-methyltransferase | S-adenosyl-L-methionine + a guanine527 in 16S rRNA => S-adenosyl-L-homocysteine + an N7-methylguanine527 in 16S rRNA | cytosol | - | bin_148_contig4_13236_13832_- | -
ABC-13-RXN: L-Glutamate-ABC transport | ATP [cytosol] + L-glutamate [extracellular] + H2O [cytosol] => ADP [cytosol] + phosphate [cytosol] + L-glutamate [cytosol] + H+ [cytosol] | several | - | bin_148_contig10_53144_53872_+ | -
RXN-22497 | 2-amino-2'-deoxy-N6-[(2S)-succino]adenylate => dZMP + fumarate | cytosol | - | bin_148_contig5_71292_72641_+ | -
RXN-22498 | ATP + dZMP => ADP + dZDP | cytosol | - | bin_148_contig18_235175_235621_- | -
ABC-12-RXN: L-Glutamine-ABC transport | ATP [cytosol] + L-glutamine [extracellular] + H2O [cytosol] => ADP [cytosol] + phosphate [cytosol] + L-glutamine [cytosol] + H+ [cytosol] | several | - | bin_148_contig10_53144_53872_+ | -
6.3.5.7-RXN | L-glutamine + an L-glutamyl-[tRNAGln] + ATP + H2O => L-glutamate + an L-glutaminyl-[tRNAGln] + phosphate + ADP + H+ | cytosol | - | bin_148_contig12_28851_30065_+ | -
6.3.5.6-RXN: Asn-tRNAAsn:L-glutamine amido-ligase (ADP-forming) | L-glutamine + an L-aspartyl-[tRNAAsn] + ATP + H2O => L-glutamate + an L-asparaginyl-[tRNAAsn] + phosphate + ADP + H+ | cytosol | - | bin_148_contig12_28851_30065_+ | -
RXN-12460: L-asparaginyl-tRNAasn hydrolase | an L-asparaginyl-[tRNAAsn] + H2O => L-asparagine + tRNAAsn + H+ | cytosol | - | bin_148_contig2_64863_65444_- | -
RXN-22710 | 2 L-glutamine + 2 H2O => 2 L-glutamate + 2 ammonia + 2 H+ | cytosol | - | - | -
RXN-15733 | 6-[1-hydroxyethyl]-7-methyl-7,8-dihydropterin + ATP <=> [1-(2-amino-7-methyl-4-oxo-7,8-dihydro-3H-pteridin-6-yl)]ethyl diphosphate + AMP + H+ | cytosol | - | bin_148_contig9_30315_30830_- | -
RXN-13313: PGP phosphatase | phosphatidylglycerolphosphate (1-oleoyl, 2-palmitoyl) + H2O => 1-oleoyl-2-palmitoyl-phosphatidylglycerol + phosphate | cytosol | - | bin_148_contig5_67971_68462_- | -
ABC-4-RXN: L-Arginine-ABC transport | ATP [cytosol] + L-arginine [extracellular] + H2O [cytosol] => ADP [cytosol] + phosphate [cytosol] + L-arginine [cytosol] + H+ [cytosol] | several | - | bin_148_contig10_53144_53872_+ | -
RXN-14047: aconitate hydratase, putative / citrate hydro-lyase/aconitase, putative | citrate <=> D-threo-isocitrate | cytosol | - | (bin_148_contig10_50351_52903_+) or (bin_148_contig10_52906_53043_+) | -
ISOCITRATE-DEHYDROGENASE-NAD+-RXN: Beta-ketoglutaric-isocitric carboxylase | D-threo-isocitrate + NAD+ => 2-oxoglutarate + CO2 + NADH | cytosol | - | bin_148_contig6_12090_13121_+ | -
RXN-9951: isocitrate dehydrogenase (NADP+) | D-threo-isocitrate + NADP+ <=> oxalosuccinate + NADPH + H+ | cytosol | - | - | -
RXN-15889 | an apo-[EntF L-seryl-carrier protein] + CoA <=> a holo-[EntF L-seryl-carrier protein] + adenosine 3',5'-bisphosphate + H+ | cytosol | - | bin_148_contig9_27056_27463_- | -
325-BISPHOSPHATE-NUCLEOTIDASE-RXN: Adenosine 3',5'-bisphosphate 3'(2')-phosphohydrolase | adenosine 3',5'-bisphosphate + H2O => phosphate + AMP | cytosol | - | bin_148_contig18_194449_195219_+ | -
RXN-10994 | an apo-[VibB aryl-carrier protein] + CoA <=> a holo-[VibB aryl-carrier protein] + adenosine 3',5'-bisphosphate + H+ | cytosol | - | bin_148_contig9_27056_27463_- | -
RXN-10674 | an apo-AsbD acyl-carrier protein + CoA <=> adenosine 3',5'-bisphosphate + a holo-[AsbD acyl-carrier protein] + H+ | cytosol | - | bin_148_contig9_27056_27463_- | -
3.6.3.41-RXN: protoheme transport via ABC system | heme b [extracellular] + ATP [cytosol] + H2O [cytosol] <=> heme b [cytosol] + ADP [cytosol] + phosphate [cytosol] + H+ [cytosol] | several | - | (bin_148_contig10_49049_50008_-) or (bin_148_contig8_7672_9294_-) | -
TRANS-RXN0-162: Heme-ABC transport | protoheme [extracellular] + ATP [cytosol] + H2O [cytosol] <=> protoheme [cytosol] + phosphate [cytosol] + ADP [cytosol] + H+ [cytosol] | several | - | (bin_148_contig10_49049_50008_-) or (bin_148_contig8_7672_9294_-) | -
RXN-20645 | protoheme + geranylgeranyl diphosphate + H2O => ferroheme oP2 + diphosphate | cytosol | - | bin_148_contig18_92954_93913_- | -
HEMEOSYN-RXN: heme o biosynthesis | protoheme + (2E,6E)-farnesyl diphosphate + H2O => ferroheme o + diphosphate | cytosol | - | bin_148_contig18_92954_93913_- | -
RXN-19477 | an apo [peptidyl-carrier protein] + CoA => adenosine 3',5'-bisphosphate + a holo [peptidyl-carrier protein] + H+ | cytosol | - | bin_148_contig9_27056_27463_- | -
RXN-19493 | an apo-[aryl-carrier protein] + CoA => adenosine 3',5'-bisphosphate + a holo-[aryl-carrier protein] + H+ | cytosol | - | bin_148_contig9_27056_27463_- | -
ENTDB-RXN | an apo-[EntB aryl-carrier protein] + CoA => a holo-[EntB aryl-carrier protein] + adenosine 3',5'-bisphosphate + H+ | cytosol | - | bin_148_contig9_27056_27463_- | -
RXN-7719 | an [apo BCAA dehydrogenase E2 protein] N6-dihydrolipoyl-L-lysine + NAD+ <=> a [BCAA dehydrogenase E2 protein] N6-lipoyl-L-lysine + NADH + H+ | cytosol | - | (bin_148_contig5_64551_65003_+) or (bin_148_contig5_64171_64554_+) or (bin_148_contig5_65027_65260_+) or (bin_148_contig6_319597_321348_-) | -
1.8.1.4-RXN: LDP-Glc | a [lipoyl-carrier protein]-N6-[(R)-dihydrolipoyl]-L-lysine + NAD+ => a [lipoyl-carrier protein]-N6-[(R)-lipoyl]-L-lysine + NADH + H+ | cytosol | - | (bin_148_contig5_64551_65003_+) or (bin_148_contig5_64171_64554_+) or (bin_148_contig5_65027_65260_+) or (bin_148_contig6_319597_321348_-) | -
RXN-16759 | an apo-[LYS2 L-2-aminoadipyl-carrier-protein] + CoA => adenosine 3',5'-bisphosphate + a holo-[LYS2 L-2-aminoadipyl-carrier-protein] + H+ | cytosol | - | bin_148_contig9_27056_27463_- | -
DIHYDLIPACETRANS-RXN: acetyl-CoA:enzyme N6-(dihydrolipoyl)lysine S-acetyltransferase | acetyl-CoA + dihydrolipoamide => CoA + S-acetyldihydrolipoamide | cytosol | - | (bin_148_contig5_62567_63835_+) or (bin_148_contig8_79656_80795_-) | -
3.4.21.89-RXN: Escherichia coli leader peptidase | a peptide with a leader sequence + H2O => a peptide + a leader sequence | cytosol | - | bin_148_contig9_26170_26988_- | -
RXN-19609 | 2,2-dichloroacetate + H2O => glyoxylate + 2 chloride + 2 H+ | cytosol | - | (bin_148_contig6_401196_401804_-) or (bin_148_contig17_45142_45522_-) or (bin_148_contig4_9820_10515_-) or (bin_148_contig6_64289_64957_-) | -
3.1.26.3-RXN: RNase III | RNase III mRNA processing substrate + 2 H2O => RNase III processing product mRNA + 2 an mRNA fragment | cytosol | - | bin_148_contig9_25580_26173_- | -
RXN0-6382: Inosine 5'-triphosphate pyrophosphohydrolase | ITP + H2O => IMP + diphosphate + H+ | cytosol | - | bin_148_contig4_112260_112859_- | -
RXN-22711 | chorismate + ammonia + H+ => (2S)-2-amino-4-deoxy-chorismate + H2O | cytosol | - | - | -
RXN-22729 | (2S)-2-amino-4-deoxy-chorismate => anthranilate + pyruvate + H+ | cytosol | - | - | -
RXN-22439 | (2S)-2-amino-4-deoxy-chorismate + ammonia => 4-amino-4-deoxychorismate + ammonia | cytosol | - | - | -
RXN0-1602: 2'-Deoxyinosine-5'-triphosphate pyrophosphohydrolase | dITP + H2O <=> H+ + dIMP + diphosphate | cytosol | - | bin_148_contig4_112260_112859_- | -
RXN0-1603: XTP pyrophosphohydrolase | XTP + H2O <=> H+ + XMP + diphosphate | cytosol | - | bin_148_contig4_112260_112859_- | -
RXN-11843: 23S RNA PSI746 synthase | uridine746 in 23S rRNA <=> a pseudouridine746 in 23S rRNA | cytosol | - | bin_148_contig17_42924_43595_+ | -
RXN-11842: Pus9p | a uridine32 in tRNA => a pseudouridine32 in tRNA | cytosol | - | bin_148_contig17_42924_43595_+ | -
RXN-18435 | a 7,8-dihydro-8-oxoguanine in DNA + H2O => 7,8-dihydro-8-oxoguanine + a 5'-phospho-[DNA] + a [DNA]-nucleotide-3'-phosphate + 4-oxo-2-pentenal + 2 H+ | cytosol | - | bin_148_contig5_41326_42165_+ | -
RXN-21266 | a purine base lesion in DNA + H2O => a [DNA]-nucleotide-3'-phosphate + a 5'-phospho-[DNA] + 4-oxo-2-pentenal + a modified nucleobase | cytosol | - | bin_148_contig5_41326_42165_+ | -
UDP-GLUCOSE-46-DEHYDRATASE-RXN: UDPglucose 4,6-hydro-lyase | UDP-α-D-glucose <=> H2O + UDP-4-dehydro-6-deoxy-α-D-glucose | cytosol | - | bin_148_contig17_35582_36640_+ | -
3.2.2.23-RXN: 2,6-diamino-4-hydroxy-5(N-methyl)formamidopyrimidine-DNA glycosylase | a ring-opened 7-methylguanine in DNA + H2O => 2,6-diamino-4-hydroxy-5-(N-methyl)formamidopyrimidine + a 5'-phospho-[DNA] + a [DNA]-nucleotide-3'-phosphate + 4-oxo-2-pentenal + 2 H+ | cytosol | - | bin_148_contig5_41326_42165_+ | -
RXN0-5189: 3-methyladenine DNA glycosylase I | an N3-methyladenine in DNA + H2O => a DNA containing an apurinic/apyrimidinic site + 3-methyladenine | cytosol | - | bin_148_contig10_13792_14445_+ | -
RXN-20789 | UDP-N-acetyl-α-D-glucosamine + a (3R)-3-hydroxydecanoyl-[acp] => UDP-3-O-[(3R)-3-hydroxydecanoyl]-N-acetyl-α-D-glucosamine + a soluble [acyl-carrier protein] | cytosol | - | bin_148_contig9_12997_13854_- | -
RXN-20788 | UDP-3-O-[(3R)-3-hydroxydecanoyl]-N-acetyl-α-D-glucosamine + H2O => UDP-3-O-[(3R)-3-hydroxydecanoyl]-α-D-glucosamine + acetate | cytosol | - | bin_148_contig15_152776_153756_- | -
RXN-20787 | a (3R)-3-hydroxydodecanoyl-[acp] + UDP-3-O-[(3R)-3-hydroxydecanoyl]-α-D-glucosamine => UDP-2-N-[(3R)-3-hydroxydodecanoyl]-3-O-[(3R)-3-hydroxydecanoyl]-α-D-glucosamine + a soluble [acyl-carrier protein] + H+ | cytosol | - | bin_148_contig9_14510_15388_- | -